# Metabolic pathways - Paenibacillus odorifer (part 7 of 7)
KEGG pathway pod01100
Organism: Paenibacillus odorifer (Prokaryotes > Bacteria > Bacilli > Paenibacillus)
The steps and any description are KEGG's general ones. This genome's genes are matched to them by orthology.

Further reactions:
D-Glucose 6-phosphate <=> D-Fructose 6-phosphate (R00771, EC 5.3.1.9). Catalysed by glucose-6-phosphate isomerase: PODO_05895.
Lactosylceramide <=> Glucosylceramide. Lactosylceramide + H2O <=> Glucosylceramide + D-Galactose (R03355, EC 3.2.1.23). Catalysed by beta-galactosidase: PODO_06740, PODO_07720, PODO_10950, PODO_14695.
Lactosylceramide sulfate <=> Gangliotriaosylceramide-II3 sulfate. Gangliotriaosylceramide-II3 sulfate + H2O <=> Lactosylceramide sulfate + N-Acetyl-D-galactosamine (R12963, EC 3.2.1.52). Catalysed by hexosaminidase: PODO_04655, PODO_17555.
Cys-Gly <=> Glycine + L-Cysteine. Cys-Gly + H2O <=> L-Cysteine + Glycine (R00899, EC 3.4.11.1). Catalysed by leucyl aminopeptidase: PODO_06435, PODO_19840.
R-S-Cysteinylglycine <=> S-Substituted L-cysteine. R-S-Cysteinylglycine + H2O <=> S-Substituted L-cysteine + Glycine (R04951, EC 3.4.11.1). Catalysed by leucyl aminopeptidase: PODO_06435, PODO_19840.
Glutathione disulfide <=> Glutathione. Hydrogen peroxide + 2 Glutathione <=> Glutathione disulfide + 2 H2O (R00274, EC 1.11.1.9). Catalysed by glutathione peroxidase: PODO_05720, PODO_26975, PODO_28945.
L-Fucose <=> L-Fuculose (R03163, EC 5.3.1.25, 5.3.1.3). Catalysed by L-fucose/D-arabinose isomerase: fucI (PODO_07700).
L-Fuculose 1-phosphate <=> Glycerone phosphate. L-Fuculose 1-phosphate <=> Glycerone phosphate + (S)-Lactaldehyde (R02262, EC 4.1.2.17). Catalysed by L-fuculose-phosphate aldolase: PODO_07710.
4-Hydroxy-2-oxoglutarate <=> Glyoxylate. 4-Hydroxy-2-oxoglutarate <=> Pyruvate + Glyoxylate (R00470, EC 4.1.3.42). Catalysed by 2-dehydro-3-deoxyphosphogluconate aldolase / (4S)-4-hydroxy-2-oxoglutarate aldolase: PODO_23895.
L-Asparagine <=> L-Aspartate. ATP + L-Aspartate + L-Glutamine + H2O <=> AMP + Diphosphate + L-Asparagine + L-Glutamate (R00578, EC 6.3.5.4). Catalysed by asparagine synthase (glutamine-hydrolysing): PODO_16000, PODO_24920.
ITP <=> IMP. ITP + H2O <=> IMP + Diphosphate (R00720, EC 3.6.1.66). Catalysed by XTP/dITP diphosphohydrolase: PODO_24955.
ITP <=> IDP. ATP + IDP <=> ADP + ITP (R00722, EC 2.7.4.6). Catalysed by nucleoside-diphosphate kinase: PODO_20620.
Ethanol <=> Acetaldehyde. Ethanol + NADP+ <=> Acetaldehyde + NADPH + H+ (R00746, EC 1.1.1.2). Catalysed by alcohol dehydrogenase (NADP+): PODO_07180.
Ethanol <=> Acetaldehyde. Ethanol + NAD+ <=> Acetaldehyde + NADH + H+ (R00754, EC 1.1.1.1). Catalysed by S-(hydroxymethyl)glutathione dehydrogenase / alcohol dehydrogenase: PODO_16260; acetaldehyde dehydrogenase / alcohol dehydrogenase: PODO_21795.
D-Ribose <=> D-Ribose 5-phosphate. ATP + D-Ribose <=> ADP + D-Ribose 5-phosphate (R01051, EC 2.7.1.15). Catalysed by ribokinase: PODO_04165, PODO_19540.
ADP-ribose <=> D-Ribose 5-phosphate. ADP-ribose + H2O <=> AMP + D-Ribose 5-phosphate (R01054, EC 3.6.1.13, 3.6.1.-). Catalysed by ADP-ribose diphosphatase: PODO_21230.
Butanal <=> Butanoyl-CoA. Butanal + CoA + NAD+ <=> Butanoyl-CoA + NADH + H+ (R01172, EC 1.2.1.10). Catalysed by acetaldehyde dehydrogenase / alcohol dehydrogenase: PODO_21795.
O-Acetyl-L-homoserine <=> L-Homocysteine. O-Acetyl-L-homoserine + Hydrogen sulfide <=> L-Homocysteine + Acetate (R01287, EC 2.5.1.49). Catalysed by O-acetylhomoserine (thiol)-lyase: PODO_26925.
2-Oxosuccinamate <=> Oxaloacetate. 2-Oxosuccinamate + H2O <=> Oxaloacetate + Ammonia (R00348, EC 3.5.1.3). Catalysed by omega-amidase: PODO_02785.
1,4-beta-D-Xylan <=> D-Xylose. D-Xylose + 1,4-beta-D-Xylan <=> 1,4-beta-D-Xylan + H2O (R01433, EC 3.2.1.37). Catalysed by xylan 1,4-beta-xylosidase: PODO_09220, PODO_15400, PODO_17355, PODO_26135, PODO_26200; xylan 1,4-beta-xylosidase: PODO_17820.
D-Xylose <=> D-Xylonolactone. D-Xylose + NAD+ <=> D-Xylonolactone + NADH + H+ (R01429, EC 1.1.1.121, 1.1.1.175). Catalysed by D-xylose 1-dehydrogenase (NADP+, D-xylono-1,5-lactone-forming): PODO_29125.
D-Xylose <=> D-Xylonolactone. D-Xylose + NADP+ <=> D-Xylonolactone + NADPH + H+ (R01430, EC 1.1.1.179). Catalysed by D-xylose 1-dehydrogenase (NADP+, D-xylono-1,5-lactone-forming): PODO_29125.
D-Xylose <=> D-Xylulose (R01432, EC 5.3.1.5). Catalysed by xylose isomerase: PODO_26885.
Cob(I)alamin <=> Cobamide coenzyme. ATP + Cob(I)alamin <=> Triphosphate + Cobamide coenzyme (R01492, EC 2.5.1.17). Catalysed by cob(I)alamin adenosyltransferase: PODO_08320.
Deoxycytidine <=> dCMP. dCMP + H2O <=> Deoxycytidine + Orthophosphate (R01664, EC 3.1.3.5, 3.1.3.89). Catalysed by 5'-nucleotidase: PODO_08875; 2',3'-cyclic-nucleotide 2'-phosphodiesterase / 3'-nucleotidase / 5'-nucleotidase: PODO_01135; 5'-deoxynucleotidase: PODO_09475.
Deoxycytidine <=> dCMP. ATP + Deoxycytidine <=> ADP + dCMP (R01666, EC 2.7.1.74). Catalysed by deoxyadenosine/deoxycytidine kinase: PODO_09905.
(R)-S-Lactoylglutathione <=> (R)-Lactate. (R)-S-Lactoylglutathione + H2O <=> Glutathione + (R)-Lactate (R01736, EC 3.1.2.6). Catalysed by hydroxyacylglutathione hydrolase: PODO_26650.
O-Acetyl-L-homoserine <=> L-Homoserine. Acetyl-CoA + L-Homoserine <=> CoA + O-Acetyl-L-homoserine (R01776, EC 2.3.1.31). Catalysed by homoserine O-succinyltransferase/O-acetyltransferase: PODO_08450.
O-Acetyl-L-homoserine <=> L-Homocysteine. O-Acetyl-L-homoserine + Thiosulfate + Thioredoxin + H+ <=> L-Homocysteine + Sulfite + Thioredoxin disulfide + Acetate (R02026). Catalysed by cystathionine gamma-synthase: PODO_08455; O-acetylhomoserine (thiol)-lyase: PODO_26925.
Imidazole-4-acetaldehyde <=> Imidazole-4-acetate. Imidazole-4-acetaldehyde + NAD+ + H2O <=> Imidazole-4-acetate + NADH + H+ (R04065, EC 1.2.1.3). Catalysed by aldehyde dehydrogenase (NAD+): PODO_29355.
(S)-Lactaldehyde <=> Methylglyoxal. (S)-Lactaldehyde + NADP+ <=> Methylglyoxal + NADPH + H+ (R02260, EC 1.1.1.283). Catalysed by methylglyoxal/glyoxal reductase: PODO_24925, PODO_29645.
(S)-Lactaldehyde <=> Methylglyoxal. (S)-Lactaldehyde + NAD+ <=> Methylglyoxal + NADH + H+ (R10715, EC 1.1.1.6). Catalysed by glycerol dehydrogenase: PODO_01150, gldA.
Nicotinamide-beta-riboside <=> Nicotinamide. Nicotinamide-beta-riboside + Orthophosphate <=> Nicotinamide + alpha-D-Ribose 1-phosphate (R02294, EC 2.4.2.1). Catalysed by purine-nucleoside phosphorylase: PODO_21190; purine-nucleoside phosphorylase: PODO_15535, PODO_27190.
Nicotinamide-beta-riboside <=> Nicotinamide D-ribonucleotide. Nicotinamide D-ribonucleotide + H2O <=> Nicotinamide-beta-riboside + Orthophosphate (R02323, EC 3.1.3.5). Catalysed by 5'-nucleotidase: PODO_08875; 2',3'-cyclic-nucleotide 2'-phosphodiesterase / 3'-nucleotidase / 5'-nucleotidase: PODO_01135.
Nicotinamide D-ribonucleotide <=> NAD+. NAD+ + H2O <=> AMP + Nicotinamide D-ribonucleotide (R00103, EC 3.6.1.22). Catalysed by NAD+ diphosphatase: PODO_05265.
Nicotinamide D-ribonucleotide <=> NAD+. ATP + Nicotinamide D-ribonucleotide <=> Diphosphate + NAD+ (R00137, EC 2.7.7.1, 2.7.7.18). Catalysed by nicotinate-nucleotide adenylyltransferase: nadD; HTH-type transcriptional regulator, transcriptional repressor of NAD biosynthesis genes: PODO_15880.
Nicotinamide-beta-riboside <=> Nicotinamide D-ribonucleotide. ATP + Nicotinamide-beta-riboside <=> ADP + Nicotinamide D-ribonucleotide (R02324, EC 2.7.1.22). Catalysed by HTH-type transcriptional regulator, transcriptional repressor of NAD biosynthesis genes: PODO_15880.
L-Rhamnose <=> L-Rhamnulose (R02437, EC 5.3.1.14). Catalysed by L-rhamnose isomerase: PODO_11135, PODO_17305.
L-Rhamnulose <=> L-Rhamnulose 1-phosphate. ATP + L-Rhamnulose <=> ADP + L-Rhamnulose 1-phosphate (R03014, EC 2.7.1.5). Catalysed by rhamnulokinase: PODO_07705, PODO_11130, PODO_17310.
L-Rhamnulose 1-phosphate <=> Glycerone phosphate. L-Rhamnulose 1-phosphate <=> Glycerone phosphate + (S)-Lactaldehyde (R02263, EC 4.1.2.19). Catalysed by rhamnulose-1-phosphate aldolase: PODO_17300.
Deoxycytidine <=> Deoxyuridine. Deoxycytidine + H2O <=> Deoxyuridine + Ammonia (R02485, EC 3.5.4.5). Catalysed by cytidine deaminase: PODO_10765, PODO_23070, PODO_23590.
Deoxyuridine <=> dUMP. ATP + Deoxyuridine <=> ADP + dUMP (R02099, EC 2.7.1.21). Catalysed by thymidine kinase: PODO_21295.
Deoxyuridine <=> dUMP. dUMP + H2O <=> Deoxyuridine + Orthophosphate (R02102, EC 3.1.3.5, 3.1.3.89). Catalysed by 5'-nucleotidase: PODO_08875; 2',3'-cyclic-nucleotide 2'-phosphodiesterase / 3'-nucleotidase / 5'-nucleotidase: PODO_01135; 5'-deoxynucleotidase: PODO_09475.
Deoxyuridine <=> Uracil. Deoxyuridine + Orthophosphate <=> Uracil + 2-Deoxy-D-ribose 1-phosphate (R02484, EC 2.4.2.2, 2.4.2.1). Catalysed by pyrimidine-nucleoside phosphorylase: deoA; purine-nucleoside phosphorylase: PODO_21190; purine-nucleoside phosphorylase: PODO_15535, PODO_27190.
(R)-S-Lactoylglutathione <=> Methylglyoxal. (R)-S-Lactoylglutathione <=> Glutathione + Methylglyoxal (R02530, EC 4.4.1.5). Catalysed by lactoylglutathione lyase: PODO_09575, PODO_20160.
beta-D-Fructose 6-phosphate <=> alpha-D-Glucose 6-phosphate. alpha-D-Glucose 6-phosphate <=> beta-D-Fructose 6-phosphate (R02740, EC 5.3.1.9). Catalysed by glucose-6-phosphate isomerase: PODO_05895.
2-Deoxy-D-ribose 1-phosphate <=> 2-Deoxy-D-ribose 5-phosphate (R02749, EC 5.4.2.7). Catalysed by phosphopentomutase: PODO_15550, PODO_21195.
2-Deoxy-D-ribose 5-phosphate <=> D-Glyceraldehyde 3-phosphate. 2-Deoxy-D-ribose 5-phosphate <=> D-Glyceraldehyde 3-phosphate + Acetaldehyde (R01066, EC 4.1.2.4). Catalysed by deoxyribose-phosphate aldolase: PODO_26930.
2-Deoxy-D-ribose 5-phosphate <=> Deoxyribose. 2-Deoxy-D-ribose 5-phosphate + ADP <=> Deoxyribose + ATP (R02750, EC 2.7.1.15). Catalysed by ribokinase: PODO_04165, PODO_19540.
3-Oxoacyl-[acyl-carrier protein] <=> (3R)-3-Hydroxyacyl-[acyl-carrier protein]. (3R)-3-Hydroxyacyl-[acyl-carrier protein] + NADP+ <=> 3-Oxoacyl-[acyl-carrier protein] + NADPH + H+ (R02767, EC 1.1.1.100). Catalysed by 3-oxoacyl-[acyl-carrier protein] reductase: PODO_10520, PODO_10720, PODO_11425, PODO_13435, PODO_15075, PODO_18125, PODO_22235, PODO_29510.
(3R)-3-Hydroxyacyl-[acyl-carrier protein] <=> trans-2,3-Dehydroacyl-[acyl-carrier protein]. (3R)-3-Hydroxyacyl-[acyl-carrier protein] <=> trans-2,3-Dehydroacyl-[acyl-carrier protein] + H2O (R10208, EC 4.2.1.59). Catalysed by 3-hydroxyacyl-[acyl-carrier-protein] dehydratase: PODO_19450, PODO_28675.
UDP-N-acetylmuramoyl-L-alanine <=> UDP-N-acetylmuramoyl-L-alanyl-D-glutamate. ATP + UDP-N-acetylmuramoyl-L-alanine + D-Glutamate <=> ADP + Orthophosphate + UDP-N-acetylmuramoyl-L-alanyl-D-glutamate (R02783, EC 6.3.2.9). Catalysed by UDP-N-acetylmuramoylalanine--D-glutamate ligase: murD (PODO_23330).
UDP-N-acetylmuramoyl-L-alanyl-gamma-D-glutamyl-L-lysine <=> UDPMurNAc(oyl-L-Ala-D-gamma-Glu-L-Lys-D-Ala-D-Ala). ATP + UDP-N-acetylmuramoyl-L-alanyl-gamma-D-glutamyl-L-lysine + D-Alanyl-D-alanine <=> ADP + Orthophosphate + UDPMurNAc(oyl-L-Ala-D-gamma-Glu-L-Lys-D-Ala-D-Ala) (R04573, EC 6.3.2.10). Catalysed by UDP-N-acetylmuramoyl-tripeptide--D-alanyl-D-alanine ligase: PODO_23340.
UDPMurNAc(oyl-L-Ala-D-gamma-Glu-L-Lys-D-Ala-D-Ala) <=> MurAc(oyl-L-Ala-D-gamma-Glu-L-Lys-D-Ala-D-Ala)-diphospho-undecaprenol. UDPMurNAc(oyl-L-Ala-D-gamma-Glu-L-Lys-D-Ala-D-Ala) + di-trans,poly-cis-Undecaprenyl phosphate <=> UMP + MurAc(oyl-L-Ala-D-gamma-Glu-L-Lys-D-Ala-D-Ala)-diphospho-undecaprenol (R05629, EC 2.7.8.13). Catalysed by phospho-N-acetylmuramoyl-pentapeptide-transferase: PODO_13665, PODO_23335.
MurAc(oyl-L-Ala-D-gamma-Glu-L-Lys-D-Ala-D-Ala)-diphospho-undecaprenol <=> Undecaprenyl-diphospho-N-acetylmuramoyl-(N-acetylglucosamine)-L-alanyl-gamma-D-glutamyl-L-lysyl-D-alanyl-D-alanine. MurAc(oyl-L-Ala-D-gamma-Glu-L-Lys-D-Ala-D-Ala)-diphospho-undecaprenol + UDP-N-acetyl-alpha-D-glucosamine <=> Undecaprenyl-diphospho-N-acetylmuramoyl-(N-acetylglucosamine)-L-alanyl-gamma-D-glutamyl-L-lysyl-D-alanyl-D-alanine + UDP (R05662, EC 2.4.1.227). Catalysed by UDP-N-acetylglucosamine--N-acetylmuramyl-(pentapeptide) pyrophosphoryl-undecaprenol N-acetylglucosamine transferase: PODO_23320.
XTP <=> Xanthosine 5'-phosphate. XTP + H2O <=> Xanthosine 5'-phosphate + Diphosphate (R02720, EC 3.6.1.66). Catalysed by XTP/dITP diphosphohydrolase: PODO_24955.
Pantetheine <=> Pantetheine 4'-phosphate. ATP + Pantetheine <=> ADP + Pantetheine 4'-phosphate (R02971, EC 2.7.1.33). Catalysed by type I pantothenate kinase: PODO_09645; type III pantothenate kinase: PODO_00370.
3-Mercaptolactate <=> Mercaptopyruvate. 3-Mercaptolactate + NAD+ <=> Mercaptopyruvate + NADH + H+ (R03104, EC 1.1.1.27). Catalysed by L-lactate dehydrogenase: ldh, PODO_16390.
UDP-N-acetylmuramoyl-L-alanine <=> UDP-N-acetylmuramate. ATP + UDP-N-acetylmuramate + L-Alanine <=> ADP + Orthophosphate + UDP-N-acetylmuramoyl-L-alanine (R03193, EC 6.3.2.8). Catalysed by UDP-N-acetylmuramate--alanine ligase: murC (PODO_24580).
O-Acetyl-L-homoserine <=> L-Cystathionine. O-Acetyl-L-homoserine + L-Cysteine <=> L-Cystathionine + Acetate (R03217, EC 2.5.1.48). Catalysed by cystathionine gamma-synthase: PODO_08455.
4-Trimethylammoniobutanal <=> 4-Trimethylammoniobutanoate. 4-Trimethylammoniobutanal + NAD+ + H2O <=> 4-Trimethylammoniobutanoate + NADH + H+ (R03283, EC 1.2.1.3). Catalysed by aldehyde dehydrogenase (NAD+): PODO_29355.
2-Carboxy-2,5-dihydro-5-oxofuran-2-acetate <=> 2-Oxo-2,3-dihydrofuran-5-acetate. 2-Carboxy-2,5-dihydro-5-oxofuran-2-acetate <=> 2-Oxo-2,3-dihydrofuran-5-acetate + CO2 (R03470, EC 4.1.1.44). Catalysed by 4-carboxymuconolactone decarboxylase: PODO_02005, PODO_20805.
2',3'-Cyclic AMP <=> 3'-AMP. 2',3'-Cyclic AMP + H2O <=> 3'-AMP (R03537, EC 3.1.4.16). Catalysed by 2',3'-cyclic-nucleotide 2'-phosphodiesterase / 3'-nucleotidase: PODO_05070; 2',3'-cyclic-nucleotide 2'-phosphodiesterase / 3'-nucleotidase / 5'-nucleotidase: PODO_01135; 2',3'-cyclic-nucleotide 2'-phosphodiesterase: PODO_18070.
3'-AMP <=> Adenosine. 3'-AMP + H2O <=> Adenosine + Orthophosphate (R01562, EC 3.1.3.6). Catalysed by 2',3'-cyclic-nucleotide 2'-phosphodiesterase / 3'-nucleotidase: PODO_05070; 2',3'-cyclic-nucleotide 2'-phosphodiesterase / 3'-nucleotidase / 5'-nucleotidase: PODO_01135.
2',3'-Cyclic UMP <=> 3'-UMP. 2',3'-Cyclic UMP + H2O <=> 3'-UMP (R03538, EC 3.1.4.16). Catalysed by 2',3'-cyclic-nucleotide 2'-phosphodiesterase / 3'-nucleotidase: PODO_05070; 2',3'-cyclic-nucleotide 2'-phosphodiesterase / 3'-nucleotidase / 5'-nucleotidase: PODO_01135; 2',3'-cyclic-nucleotide 2'-phosphodiesterase: PODO_18070.
3'-UMP <=> Uridine. 3'-UMP + H2O <=> Uridine + Orthophosphate (R01877, EC 3.1.3.6). Catalysed by 2',3'-cyclic-nucleotide 2'-phosphodiesterase / 3'-nucleotidase: PODO_05070; 2',3'-cyclic-nucleotide 2'-phosphodiesterase / 3'-nucleotidase / 5'-nucleotidase: PODO_01135.
Carbamate <=> Carbamoyl phosphate. ATP + Carbamate <=> ADP + Carbamoyl phosphate (R01395, EC 2.7.2.2, 6.3.5.5). Catalysed by carbamate kinase: PODO_03825; carbamoyl-phosphate synthase large subunit: PODO_23185.
L-Selenocysteine <=> L-Alanine + Hydrogen selenide. L-Selenocysteine + Reduced acceptor <=> Hydrogen selenide + L-Alanine + Acceptor (R03599, EC 4.4.1.16). Catalysed by cysteine desulfurase / selenocysteine lyase: PODO_08815.
Selenophosphoric acid <=> L-Selenocysteinyl-tRNA(Sec). L-Seryl-tRNA(Sec) + Selenophosphoric acid <=> L-Selenocysteinyl-tRNA(Sec) + Orthophosphate (R08219, EC 2.9.1.1). Catalysed by L-seryl-tRNA(Ser) seleniumtransferase: PODO_15175.
Glutaminyl-tRNA <=> L-Glutamine. ATP + L-Glutamine + tRNA(Gln) <=> AMP + Diphosphate + Glutaminyl-tRNA (R03652, EC 6.1.1.18). Catalysed by glutaminyl-tRNA synthetase: PODO_27065, PODO_28905.
Phylloquinone <=> Phylloquinol. Phylloquinone + NADH + H+ <=> Phylloquinol + NAD+ (R03816, EC 1.6.5.2). Catalysed by NAD(P)H dehydrogenase (quinone): PODO_03715, PODO_29985; NAD(P)H dehydrogenase (quinone): PODO_04440; NAD(P)H dehydrogenase (quinone): PODO_14070, PODO_14665, PODO_22150.
Glutaminyl-tRNA <=> L-Glutamyl-tRNA(Gln). Glutaminyl-tRNA + L-Glutamate + Orthophosphate + ADP <=> L-Glutamyl-tRNA(Gln) + L-Glutamine + ATP + H2O (R03905, EC 6.3.5.7). Catalysed by aspartyl-tRNA(Asn)/glutamyl-tRNA(Gln) amidotransferase subunit A: PODO_22675, gatA (PODO_26585); aspartyl-tRNA(Asn)/glutamyl-tRNA(Gln) amidotransferase subunit B: PODO_26580; aspartyl-tRNA(Asn)/glutamyl-tRNA(Gln) amidotransferase subunit C: PODO_26590.
L-Glutamyl-tRNA(Gln) <=> L-Glutamate. ATP + L-Glutamate + tRNA(Gln) <=> AMP + Diphosphate + L-Glutamyl-tRNA(Gln) (R03651, EC 6.1.1.24). Catalysed by nondiscriminating glutamyl-tRNA synthetase: PODO_27925.
2',3'-Cyclic CMP <=> 3'-CMP. 2',3'-Cyclic CMP + H2O <=> 3'-CMP (R03929, EC 3.1.4.16). Catalysed by 2',3'-cyclic-nucleotide 2'-phosphodiesterase / 3'-nucleotidase: PODO_05070; 2',3'-cyclic-nucleotide 2'-phosphodiesterase / 3'-nucleotidase / 5'-nucleotidase: PODO_01135; 2',3'-cyclic-nucleotide 2'-phosphodiesterase: PODO_18070.
3'-CMP <=> Cytidine. 3'-CMP + H2O <=> Cytidine + Orthophosphate (R02370, EC 3.1.3.6). Catalysed by 2',3'-cyclic-nucleotide 2'-phosphodiesterase / 3'-nucleotidase: PODO_05070; 2',3'-cyclic-nucleotide 2'-phosphodiesterase / 3'-nucleotidase / 5'-nucleotidase: PODO_01135.
Globoside <=> alpha-D-Galactosyl-(1->4)-beta-D-galactosyl-(1->4)-beta-D-glucosyl-(1<->1)-ceramide. alpha-D-Galactosyl-(1->4)-beta-D-galactosyl-(1->4)-beta-D-glucosyl-(1<->1)-ceramide + N-Acetyl-D-galactosamine <=> Globoside + H2O (R04184, EC 3.2.1.52). Catalysed by hexosaminidase: PODO_04655, PODO_17555.
alpha-D-Galactosyl-(1->4)-beta-D-galactosyl-(1->4)-beta-D-glucosyl-(1<->1)-ceramide <=> Lactosylceramide. alpha-D-Galactosyl-(1->4)-beta-D-galactosyl-(1->4)-beta-D-glucosyl-(1<->1)-ceramide + H2O <=> D-Galactose + Lactosylceramide (R03618, EC 3.2.1.22). Catalysed by alpha-galactosidase: PODO_16050; alpha-galactosidase: PODO_04255, PODO_07665, PODO_09090, PODO_22510, PODO_22580.
N-Acetyl-D-galactosaminyl-(N-acetylneuraminyl)-D-galactosyl-D-glucosylceramide <=> GM3. N-Acetyl-D-galactosaminyl-(N-acetylneuraminyl)-D-galactosyl-D-glucosylceramide + H2O <=> GM3 + N-Acetyl-D-galactosamine (R04586, EC 3.2.1.52). Catalysed by hexosaminidase: PODO_04655, PODO_17555.
5-Hydroxyindoleacetaldehyde <=> 5-Hydroxyindoleacetate. 5-Hydroxyindoleacetaldehyde + NAD+ + H2O <=> 5-Hydroxyindoleacetate + H+ + NADH (R04903, EC 1.2.1.3). Catalysed by aldehyde dehydrogenase (NAD+): PODO_29355.
L-Selenocysteine <=> L-Selenocystathionine. O-Phosphorylhomoserine + L-Selenocysteine <=> L-Selenocystathionine + Orthophosphate (R04944, EC 2.5.1.48). Catalysed by cystathionine gamma-synthase: PODO_08455.
L-Selenocystathionine <=> Selenohomocysteine. L-Selenocystathionine + H2O <=> Selenohomocysteine + Ammonia + Pyruvate (R04941, EC 4.4.1.13). Catalysed by cysteine-S-conjugate beta-lyase: PODO_09915.
Selenohomocysteine <=> L-Selenomethionine. Selenohomocysteine + 5-Methyltetrahydropteroyltri-L-glutamate <=> L-Selenomethionine + Tetrahydropteroyltri-L-glutamate (R09365, EC 2.1.1.13, 2.1.1.14). Catalysed by 5-methyltetrahydrofolate--homocysteine methyltransferase: PODO_16925; 5-methyltetrahydropteroyltriglutamate--homocysteine methyltransferase: PODO_21925; methionine synthase / methylenetetrahydrofolate reductase (NADH): PODO_12330.
L-Selenomethionine <=> Selenomethionyl-tRNA(Met). ATP + L-Selenomethionine + tRNA(Met) <=> AMP + Diphosphate + Selenomethionyl-tRNA(Met) (R04773, EC 6.1.1.10). Catalysed by methionyl-tRNA synthetase: PODO_18020, PODO_21710.
L-Selenocysteine <=> L-Selenocystathionine. O-Succinyl-L-homoserine + L-Selenocysteine <=> L-Selenocystathionine + Succinate (R04946, EC 2.5.1.48). Catalysed by cystathionine gamma-synthase: PODO_08455.
D-Urobilinogen <=> Bilirubin beta-diglucuronide. Bilirubin beta-diglucuronide + 2 H2O + 3 Reduced acceptor <=> D-Urobilinogen + 2 D-Glucuronate + 3 Acceptor (R04979, EC 3.2.1.31). Catalysed by beta-glucuronidase: PODO_15495.
GA2 <=> Lactosylceramide. GA2 + H2O <=> Lactosylceramide + N-Acetyl-D-galactosamine (R03492, EC 3.2.1.52). Catalysed by hexosaminidase: PODO_04655, PODO_17555.
2',3'-Cyclic GMP <=> Guanosine 3'-phosphate. 2',3'-Cyclic GMP + H2O <=> Guanosine 3'-phosphate (R05135, EC 3.1.4.16). Catalysed by 2',3'-cyclic-nucleotide 2'-phosphodiesterase / 3'-nucleotidase: PODO_05070; 2',3'-cyclic-nucleotide 2'-phosphodiesterase / 3'-nucleotidase / 5'-nucleotidase: PODO_01135; 2',3'-cyclic-nucleotide 2'-phosphodiesterase: PODO_18070.
Guanosine 3'-phosphate <=> Guanosine. Guanosine 3'-phosphate + H2O <=> Guanosine + Orthophosphate (R02148, EC 3.1.3.6). Catalysed by 2',3'-cyclic-nucleotide 2'-phosphodiesterase / 3'-nucleotidase: PODO_05070; 2',3'-cyclic-nucleotide 2'-phosphodiesterase / 3'-nucleotidase / 5'-nucleotidase: PODO_01135.
trans-3-Chloroacrylic acid <=> trans-3-Chloroallyl aldehyde. trans-3-Chloroallyl aldehyde + H2O <=> trans-3-Chloroacrylic acid + 2 H+ (R05237, EC 1.2.1.3). Catalysed by aldehyde dehydrogenase (NAD+): PODO_29355.
trans-3-Chloroallyl aldehyde <=> trans-3-Chloro-2-propene-1-ol. trans-3-Chloro-2-propene-1-ol + NAD+ <=> trans-3-Chloroallyl aldehyde + NADH + H+ (R05233, EC 1.1.1.1). Catalysed by S-(hydroxymethyl)glutathione dehydrogenase / alcohol dehydrogenase: PODO_16260; acetaldehyde dehydrogenase / alcohol dehydrogenase: PODO_21795.
cis-3-Chloroacrylic acid <=> cis-3-Chloroallyl aldehyde. cis-3-Chloroallyl aldehyde + H2O <=> cis-3-Chloroacrylic acid + 2 H+ (R05238, EC 1.2.1.3). Catalysed by aldehyde dehydrogenase (NAD+): PODO_29355.
cis-3-Chloroallyl aldehyde <=> cis-3-Chloro-2-propene-1-ol. cis-3-Chloro-2-propene-1-ol + NAD+ <=> cis-3-Chloroallyl aldehyde + NADH + H+ (R05234, EC 1.1.1.1). Catalysed by S-(hydroxymethyl)glutathione dehydrogenase / alcohol dehydrogenase: PODO_16260; acetaldehyde dehydrogenase / alcohol dehydrogenase: PODO_21795.
Chloroacetic acid <=> Chloroacetaldehyde. Chloroacetaldehyde + NAD+ + H2O <=> Chloroacetic acid + NADH + H+ (R05286, EC 1.2.1.3). Catalysed by aldehyde dehydrogenase (NAD+): PODO_29355.
Chloroacetic acid <=> Glycolate. Chloroacetic acid + H2O <=> Glycolate + Hydrochloric acid (R05287, EC 3.8.1.2). Catalysed by 2-haloacid dehalogenase: PODO_04590.
4-Chlorocatechol <=> 5-Chloro-2-hydroxymuconic semialdehyde. 4-Chlorocatechol + Oxygen <=> 5-Chloro-2-hydroxymuconic semialdehyde (R05406, EC 1.13.11.2). Catalysed by catechol 2,3-dioxygenase: PODO_11720.
(R)-Lipoate <=> Lipoyl-AMP. ATP + (R)-Lipoate <=> Diphosphate + Lipoyl-AMP (R07770, EC 6.3.1.20). Catalysed by lipoate---protein ligase: PODO_05990.
1D-chiro-Inositol <=> 1-Keto-D-chiro-inositol. 1D-chiro-Inositol + NAD+ <=> 1-Keto-D-chiro-inositol + NADH + H+ (R09951, EC 1.1.1.369). Catalysed by myo-inositol 2-dehydrogenase / D-chiro-inositol 1-dehydrogenase: PODO_29070.
scyllo-Inositol <=> 2,4,6/3,5-Pentahydroxycyclohexanone. scyllo-Inositol + NADP+ <=> 2,4,6/3,5-Pentahydroxycyclohexanone + NADPH + H+ (R09954, EC 1.1.1.-). Catalysed by scyllo-inositol 2-dehydrogenase (NADP+): PODO_04295.
Linamarin <=> Acetone cyanohydrin. Linamarin + H2O <=> Acetone cyanohydrin + beta-D-Glucose (R10040, EC 3.2.1.21). Catalysed by beta-glucosidase: PODO_04025, PODO_04190, PODO_07525, PODO_14690, PODO_24875.
Propane-1,2-diol <=> Hydroxyacetone. Propane-1,2-diol + NAD+ <=> Hydroxyacetone + NADH + H+ (R10717, EC 1.1.1.6). Catalysed by glycerol dehydrogenase: PODO_01150, gldA.
(S)-2-Aminobutanoate <=> 2-Oxobutanoate. (S)-2-Aminobutanoate + 2-Oxoglutarate <=> 2-Oxobutanoate + L-Glutamate (R10991, EC 2.6.1.42). Catalysed by branched-chain amino acid aminotransferase: PODO_24425.
(S)-2-Aminobutanoate <=> 2-Oxobutanoate. L-Alanine + 2-Oxobutanoate <=> Pyruvate + (S)-2-Aminobutanoate (R10992, EC 2.6.1.44). Catalysed by alanine-glyoxylate transaminase / (R)-3-amino-2-methylpropionate-pyruvate transaminase: PODO_02490.
(S)-2-Aminobutanoate <=> gamma-L-Glutamyl-L-2-aminobutyrate. ATP + L-Glutamate + (S)-2-Aminobutanoate <=> ADP + Orthophosphate + gamma-L-Glutamyl-L-2-aminobutyrate (R10993, EC 6.3.2.2). Catalysed by glutamate---cysteine ligase: PODO_03900.
(R)-Lipoate <=> Enzyme N6-(lipoyl)lysine. ATP + (R)-Lipoate + [Lipoyl-carrier protein]-L-lysine <=> Protein N6-(lipoyl)lysine + AMP + Diphosphate (R11143, EC 6.3.1.20). Catalysed by lipoate---protein ligase: PODO_05990.
Isomaltose <=> D-Glucose. Isomaltose + H2O <=> alpha-D-Glucose + D-Glucose (R01718, EC 3.2.1.10). Catalysed by oligo-1,6-glucosidase: PODO_05270, PODO_08680, PODO_24985.
Oxamate <=> Oxalate. Oxamate + H2O <=> Oxalate + Ammonia (R11617, EC 3.5.1.126). Catalysed by oxamate amidohydrolase: PODO_06535.
Acyl-[acyl-carrier protein] <=> Acyl phosphate. Acyl-[acyl-carrier protein] + Orthophosphate <=> Acyl phosphate + Acyl-carrier protein (R12240, EC 2.3.1.274). Catalysed by phosphate acyltransferase: PODO_13420.
(R)-Lipoate <=> Lipoylprotein. ATP + (R)-Lipoate + Glycine cleavage system H <=> Lipoylprotein + AMP + Diphosphate (R12433, EC 6.3.1.20). Catalysed by lipoate---protein ligase: PODO_05990.
Dihydrolipoate <=> Dihydrolipoyl-AMP. ATP + Dihydrolipoate <=> Dihydrolipoyl-AMP + Diphosphate (R12434). Catalysed by lipoate---protein ligase: PODO_05990.
Daidzin <=> Daidzein. Daidzin + H2O <=> Daidzein + beta-D-Glucose (R13051, EC 3.2.1.21). Catalysed by beta-glucosidase: PODO_04025, PODO_04190, PODO_07525, PODO_14690, PODO_24875.
Acyl-[acyl-carrier protein] + Malonyl-[acyl-carrier protein] <=> 3-Oxoacyl-[acyl-carrier protein] + CO2 + Acyl-carrier protein (R02768, EC 2.3.1.179). Catalysed by 3-oxoacyl-[acyl-carrier-protein] synthase II: PODO_12875, PODO_13445.

Other genes on the map:
PODO_28760: ATP synthase F0 subunit A [K02108]
PODO_28750: ATP synthase F0F1 subunit B [K02109]
PODO_28755: ATP synthase F0F1 subunit C [K02110]
PODO_28740: ATP F0F1 synthase subunit alpha [K02111; EC 7.1.2.2, 7.2.2.1]
PODO_28730: ATP F0F1 synthase subunit beta [K02112; EC 7.1.2.2, 7.2.2.1]
PODO_28745: ATP synthase F0F1 subunit delta [K02113]
PODO_28725: ATP synthase F1 subunit epsilon [K02114]
PODO_28735: ATP F0F1 synthase subunit gamma [K02115]
PODO_02620: quinol oxidase subunit 1 [K02274; EC 7.1.1.9]
PODO_02615: cytochrome B [K02275; EC 7.1.1.9]
PODO_02625: cytochrome B oxidoreductase [K02276; EC 7.1.1.9]
PODO_02630: cytochrome C oxidase subunit IV [K02277; EC 7.1.1.9]
PODO_07715: fucose isomerase [K02431; EC 5.1.3.29]
PODO_22435: glucosamine-6-phosphate deaminase [K02564; EC 3.5.99.6]
PODO_25360: glucosamine-6-phosphate deaminase [K02564; EC 3.5.99.6]
PODO_02515: 6-phosphogluconate dehydrogenase [K03885; EC 1.6.5.9]
PODO_11505: pyridine nucleotide-disulfide oxidoreductase [K03885; EC 1.6.5.9]
PODO_25710: NADH dehydrogenase [K03885; EC 1.6.5.9]
PODO_25750: NADH dehydrogenase [K03885; EC 1.6.5.9]
PODO_20505: 2Fe-2S ferredoxin [K03886; EC 7.1.1.8]
PODO_20500: cytochrome b6 [K03887; EC 7.1.1.8]
PODO_20495: menaquinol-cytochrome C reductase [K03888; EC 7.1.1.8]
PODO_00455: peptidase M15 [K07258; EC 3.4.16.4]
PODO_21170: D-alanyl-D-alanine carboxypeptidase [K07258; EC 3.4.16.4]
PODO_24330: D-alanyl-D-alanine carboxypeptidase [K07258; EC 3.4.16.4]
PODO_30480: peptidase M15 [K07258; EC 3.4.16.4]
PODO_28950: peptidase M15 [K07260; EC 3.4.17.14]
PODO_29760: hypothetical protein [K07260; EC 3.4.17.14]
PODO_23350: stage V sporulation protein D [K08384]
PODO_23355: stage V sporulation protein D [K08724]
PODO_17030: penicillin-binding protein [K12555; EC 2.4.99.28, 3.4.16.4]
PODO_28010: hypothetical protein [K12555; EC 2.4.99.28, 3.4.16.4]
PODO_00575: carboxypeptidase [K21464; EC 2.4.99.28, 3.4.16.4]
PODO_25810: cell division protein FtsI [K21465]

Modules complete in this genome:
Lysine biosynthesis, DAP dehydrogenase pathway, aspartate => lysine (M00526)
Lysine biosynthesis, DAP aminotransferase pathway, aspartate => lysine (M00527)
Valine/isoleucine biosynthesis, pyruvate => valine / 2-oxobutanoate => isoleucine (M00019)
Serine biosynthesis, glycerate-3P => serine (M00020)
Cysteine biosynthesis, serine => cysteine (M00021)
Shikimate pathway, phosphoenolpyruvate + erythrose-4P => chorismate (M00022)
Riboflavin biosynthesis, plants and bacteria, GTP => riboflavin/FMN/FAD (M00125)
Tetrahydrofolate biosynthesis, GTP => THF (M00126)
C10-C20 isoprenoid biosynthesis, bacteria (M00364)
Histidine biosynthesis, PRPP => histidine (M00026)
Ornithine biosynthesis, glutamate => ornithine (M00028)
Pyrimidine degradation, uracil => beta-alanine, thymine => 3-aminoisobutanoate (M00046)
De novo purine biosynthesis, PRPP + glutamine => IMP (M00048)
Adenine ribonucleotide biosynthesis, IMP => ADP,ATP (M00049)
Guanine ribonucleotide biosynthesis, IMP => GDP,GTP (M00050)
Pyrimidine ribonucleotide biosynthesis, UMP => UDP/UTP,CDP/CTP (M00052)
Deoxyribonucleotide biosynthesis, ADP/GDP/CDP/UDP => dATP/dGTP/dCTP/dUTP (M00053)
beta-Oxidation, acyl-CoA synthesis (M00086)
Glucuronate degradation, glucuronate => pyruvate + glyceraldehyde-3P (M00061)
C1-unit interconversion, prokaryotes (M00140)
Formaldehyde assimilation, ribulose monophosphate pathway (M00345)
Citrate cycle, first carbon oxidation, oxaloacetate => 2-oxoglutarate (M00010)
Citrate cycle, second carbon oxidation, 2-oxoglutarate => oxaloacetate (M00011)
Glycolysis, core module involving three-carbon compounds (M00002)
Pentose phosphate pathway (Pentose phosphate cycle) (M00004)
PRPP biosynthesis, ribose-5P => PRPP (M00005)
Pentose phosphate pathway, oxidative phase, glucose-6P => ribulose-5P (M00006)
Glycolysis (Embden-Meyerhof pathway), glucose => pyruvate (M00001)
NAD biosynthesis, aspartate => quinolinate => NAD (M00115)
Pantothenate biosynthesis, valine/L-aspartate => pantothenate (M00119)
Pentose phosphate pathway, non-oxidative phase, fructose-6P => ribose-5P (M00007)
Citrate cycle (TCA cycle, Krebs cycle) (M00009)
Proline biosynthesis, glutamate => proline (M00015)
Methionine biosynthesis, aspartate => homoserine => methionine (M00017)
Threonine biosynthesis, aspartate => homoserine => threonine (M00018)
Coenzyme A biosynthesis, pantothenate => CoA (M00120)
C5 isoprenoid biosynthesis, non-mevalonate pathway (M00096)
Assimilatory sulfate reduction, sulfate => H2S (M00176)
Cytochrome bc1 complex respiratory unit (M00151)
Cytochrome c oxidase, prokaryotes (M00155)
UDP-Glc biosynthesis, Glc => UDP-Glc (M00549)
Glycine cleavage system (M00621)
Galactose degradation, Leloir pathway, galactose => alpha-D-glucose-1P (M00632)
Cytochrome aa3-600 menaquinol oxidase (M00416)
UDP-Gal biosynthesis, Gal => UDP-Gal (M00554)
Isoleucine biosynthesis, threonine => 2-oxobutanoate => isoleucine (M00570)
Galacturonate degradation, bacteria, galacturonate => pyruvate + glyceraldehyde-3P (M00631)
F-type ATPase, prokaryotes and chloroplasts (M00157)
Phosphate acetyltransferase-acetate kinase pathway, acetyl-CoA => acetate (M00579)
Pentose phosphate pathway, archaea, fructose-6P => ribose-5P (M00580)
Leucine biosynthesis, 2-oxoisovalerate => 2-oxoisocaproate (M00432)
Fatty acid biosynthesis, initiation (M00082)
Fatty acid biosynthesis, elongation (M00083)
CAM (Crassulacean acid metabolism), dark (M00168)
Pyruvate oxidation, pyruvate => acetyl-CoA (M00307)
Phosphatidylethanolamine (PE) biosynthesis, PA => PS => PE (M00093)
Nitrogen fixation, nitrogen => ammonia (M00175)
Arginine biosynthesis, ornithine => arginine (M00844)
dTDP-L-Rha biosynthesis, Glc-1P => dTDP-L-Rha (M00793)
Glycogen biosynthesis, glucose-1P => glycogen/starch (M00854)
Lipoic acid biosynthesis, plants and bacteria, octanoyl-ACP => dihydrolipoyl-E2/H (M00881)
Molybdenum cofactor biosynthesis, GTP => molybdenum cofactor (M00880)
Pyrimidine deoxyribonucleotide biosynthesis, UDP => dTTP (M00938)
Heme biosynthesis, bacteria, glutamyl-tRNA => coproporphyrin III => heme (M00926)
UDP-GlcNAc biosynthesis, prokaryotes, Fru-6P => UDP-GlcNAc (M00909)
Pyridoxal phosphate biosynthesis, R5P + glyceraldehyde-3P + glutamine => pyridoxal-P (M00916)
UDP-MurNAc biosynthesis, Fru-6P => UDP-MurNAc (M00995)
PreQ1 biosynthesis, GTP => 7-Aminomethyl-7-deazaguanine (M00988)
UDP-ManNAc3NAcA biosynthesis, UDP-GlcNAc => UDP-ManNAc3NAcA (M01035)
